One subsystem of bin38.mdl (vicru93/Community-scale-metabolic-modelling-in-AD), a genome-scale metabolic model of an organism or community that the file does not name: 3 reactions and 3 genes.
The model file names no subsystems; reactions are grouped by the subsystem or pathway that their identifiers have in BiGG, VMH, KEGG or MetaCyc, so a group may be only a fragment of its pathway.

1. 4-fumarylacetoacetate fumarylhydrolase, EC 3.7.1.2
   H+ + Fumarate + Acetoacetate <=> H2O + Fumarylacetoacetate  (cytosol)
   Genes: bin38_IDBA_re-assembly_contigs.fa_assembly.RAST.CDS.28 and bin38_IDBA_re-assembly_contigs.fa_assembly.RAST.CDS.28_mRNA
   Rhea 10245, 10247; KEGG R01364; MetaNetX MNXR99706

2. L-tyrosine carboxy-lyase (tyramine-forming), EC 4.1.1.25, 4.1.1.28
   H+ + L-Tyrosine => CO2 + Tyramine  (cytosol)
   Genes: bin38_IDBA_re-assembly_contigs.fa_assembly.RAST.CDS.2561
   Rhea 14348, 14346; KEGG R00736; MetaNetX MNXR104990

3. 3,4-Dihydroxy-L-phenylalanine carboxy-lyase, EC 4.1.1.25, 4.1.1.28
   H+ + L-Dopa => CO2 + Dopamine  (cytosol)
   Genes: bin38_IDBA_re-assembly_contigs.fa_assembly.RAST.CDS.2561
   Rhea 12273, 12275; KEGG R02080; MetaNetX MNXR107302

Subsystem: Tyrosine metabolism